286636.3 (emmamglass/PATHGENN): Terpenoid backbone biosynthesis
Organism: Streptococcus pyogenes MGAS10394
12 reactions and 11 genes.
The model file names no subsystems; reactions are grouped by the subsystem or pathway that their identifiers have in BiGG, VMH, KEGG or MetaCyc, so a group may be only a fragment of its pathway.
Gene identifiers with a prefix, such as psim:KR76_10670, appear to be sequence matches in KEGG and can belong to other species.

- 2-C-methyl-D-erythritol4-phosphate + NADP <=> 1-deoxy-D-xylulose5-phosphate + NADPH + H+ in the cytosol. 1-Deoxy-D-xylulose-5-phosphate isomeroreductase (EC 1.1.1.267), encoded by psim:KR76_10670.
- Mevalonic acid + 2 NAD + CoA <=> HMG-CoA + 2 NADH + 2 H+ in the cytosol. Hydroxymethylglutaryl-Coa Reductase (EC 1.1.1.88), encoded by spa:M6_Spy0703.
- 1-Hydroxy-2-methyl-2-butenyl 4-diphosphate + NADH + H+ => DMAPP + H2O + NAD in the cytosol. (E)-4-hydroxy-3-methylbut-2-en-1-yl diphosphate reductase (EC 1.17.1.2), encoded by sth:STH1670 or piv:NCTC13079_00754.
- Isopentenyldiphosphate <=> DMAPP in the cytosol. Isopentenylpyrophosphate Isomerase (EC 5.3.3.2), encoded by spy:SPy_0879.
- Isopentenyldiphosphate + DMAPP => PPi + H+ + Geranyldiphosphate in the cytosol. (2E,6E)-farnesyl diphosphate synthetase (EC 2.5.1.1), encoded by spa:M6_Spy1251.
- Geranyldiphosphate + Isopentenyldiphosphate => Farnesyldiphosphate + PPi + H+ in the cytosol. (2E,6E)-farnesyl diphosphate synthase (EC 2.5.1.10), encoded by spa:M6_Spy1251.
- Isopentenyldiphosphate + Farnesyldiphosphate => Geranylgeranyl diphosphate + PPi + H+ in the cytosol. Trans,Trans-Farnesyl-Diphosphate:Isopentenyl-Diphosphate Farnesyltranstransferase (EC 2.5.1.29), encoded by spa:M6_Spy1251.
- NADPH + H+ + 1-Hydroxy-2-methyl-2-butenyl 4-diphosphate => Isopentenyldiphosphate + H2O + NADP in the cytosol. (E)-4-hydroxy-3-methylbut-2-en-1-yl diphosphate reductase (EC 1.17.1.2), encoded by sth:STH1670 or piv:NCTC13079_00754.
- trans,trans,cis-Geranylgeranyl diphosphate + 7 Isopentenyldiphosphate => 7 PPi + 7 H+ + Bactoprenyl diphosphate in the cytosol. Di-Trans,Poly-Cis-Decaprenyl-Diphosphate:Isopentenyl-Diphosphate (EC 2.5.1.31), encoded by spm:spyM18_2033.
- 4--cytidine5-diphospho-2-C-methyl-D-erythritol + ATP <=> 2-phospho-4--cytidine5-diphospho-2-C-methyl-D-erythritol + ADP + H+ in the cytosol. Cdp-Me Kinase (EC 2.7.1.148), encoded by sds:SDEG_0125 or sdg:SDE12394_00460.
- 5-phosphomevalonate + ATP + H+ <=> ADP + 5-diphosphomevalonate in the cytosol. Atp:(R)-5-Phosphomevalonate Phosphotransferase (EC 2.7.4.2), encoded by spa:M6_Spy0701.
- 5-diphosphomevalonate + ATP => Isopentenyldiphosphate + ADP + Phosphate + CO2 in the cytosol. Atp:(R)-5-Diphosphomevalonate Carboxy-Lyase (Adding Atp; Isopentenyl-Diphosphate-Forming) (EC 4.1.1.33), encoded by spa:M6_Spy0700.

Genes: psim:KR76_10670, spa:M6_Spy0703, sth:STH1670, piv:NCTC13079_00754, spy:SPy_0879, sds:SDEG_0125, sdg:SDE12394_00460, spa:M6_Spy0700, spa:M6_Spy0701, spa:M6_Spy1251, spm:spyM18_2033